One subsystem of H. lacustris strain nies (asaldivar93/haematococcus_lacustris), a genome-scale metabolic model of an organism or community that the file does not name: 5 reactions and 5 genes.
The model file names no subsystems; reactions are grouped by the subsystem or pathway that their identifiers have in BiGG, VMH, KEGG or MetaCyc, so a group may be only a fragment of its pathway.

1. GDP-mannose 3,5 epimerase, EC 5.1.3.18
   GDP-alpha-D-mannose <=> GDP-L-galactose  (cytoplasm)
   Genes: GFH20391.1 or GFH15946.1

2. GDP-L-galactose phosphorylase, EC 2.7.7.69
   phosphate + GDP-L-galactose => alpha-D-galactose 1-phosphate + GDP + H+  (cytoplasm)

3. Galactose-1-phosphate phosphatase, EC 3.1.3.-, 3.1.3.93
   alpha-D-galactose 1-phosphate + H2O => phosphate + L-galactose  (cytoplasm)

4. Galactose dehydrogenase, EC 1.1.1.121, 1.1.1.376, 1.1.1.48
   NAD(+) + L-galactose => H+ + NADH + L-Galactono-1,4-lactone  (cytoplasm)
   Genes: GFH26999.1 or GFH25669.1

5. L-galactono-1,4-lactone dehydrogenase
   L-Galactono-1,4-lactone + 2 Ferricytochrome c <=> L-ascorbate + 2 Ferrocytochrome + 3 H+  (cytoplasm)
   Genes: KAJ9529661.1

Genes: KAJ9529661.1, GFH20391.1, GFH15946.1, GFH26999.1, GFH25669.1

Subsystem: Ascorbate metabolism